525328.13 (emmamglass/bacterialvaginosis_interactions): Drug metabolism - other enzymes
Organism: Lactobacillus iners DSM 13335
8 reactions and 8 genes.
The model file names no subsystems; reactions are grouped by the subsystem or pathway that their identifiers have in BiGG, VMH, KEGG or MetaCyc, so a group may be only a fragment of its pathway.
Identifiers like sagp:V193_04415 are KEGG genes, often of other species, which seem to stand in for this genome's matching genes.

1. 5'-deoxy-5-fluorocytidine aminohydrolase (rxn11749_c), EC 3.5.4.5
   5'-Deoxy-5-fluorocytidine + H2O + H+ <-> Doxifluridine + NH3  (cytosol)
   Genes: sagp:V193_04415 or mcu:HMPREF0573_11778

2. ATP:5-fluorodeoxyuridine 5'-phosphotransferase (rxn11761_c), EC 2.7.1.21
   Floxuridine + ATP <-> 5-Fluorodeoxyuridine monophosphate + ADP + H+  (cytosol)
   Genes: ljf:FI9785_1279

3. 6-Methylthiopurine 5'-Monophosphate Ribonucleotide:Diphosphate Phospho-D-Ribosyltransferase (rxn11766_c), EC 2.4.2.8
   6-Methylmercaptopurine + PRPP <-> 6-Methylthioinosine-5'-monophosphate + PPi + H+  (cytosol)
   Genes: ljo:LJ_0808

4. 6-Thioinosine 5'-Monophosphate:Diphosphate Phospho-D-Ribosyltransferase (rxn11765_c), EC 2.4.2.8
   Mercaptopurine + PRPP <-> 6-Thioinosine 5'-monophosphate + PPi + H+  (cytosol)
   Genes: ljo:LJ_0808

5. 6-thioinosine 5'-monophosphate:NAD+ oxidoreductase (rxn11768_c), EC 1.1.1.205
   6-Thioinosine 5'-monophosphate + H2O + NAD <-> 6-Thioxanthine 5'-monophosphate + NADH + H+  (cytosol)
   Genes: halp:DOS48_04445 or lmu:LBLM1_10450

6. 6-Thioxanthine 5'-Monophosphate:L-Glutamine Amido-Ligase (Amp-Forming) (rxn11772_c), EC 6.3.5.2
   H2O + ATP + L-Glutamine + 6-Thioxanthine 5'-monophosphate <-> 6-Thioguanosine monophosphate + PPi + AMP + L-Glutamate + 3 H+  (cytosol)
   Genes: ljf:FI9785_304

7. 6-Thioguanosine Monophosphate:Diphosphate Phospho-D-Ribosyltransferase (rxn11773_c), EC 2.4.2.8
   Thioguanine + PRPP <-> PPi + H+ + 6-Thioguanosine monophosphate  (cytosol)
   Genes: ljo:LJ_0808

8. ATP:5-fluorouridine 5'-phosphotransferase (rxn11760_c), EC 2.7.1.48
   5-Fluorouridine + ATP <-> 5-Fluorouridine monophosphate + ADP + H+  (cytosol)
   Genes: ljo:LJ_0763